One subsystem of EMBL GEMs Kocuria indica NIO 1021, a genome-scale metabolic model of Kocuria indica NIO 1021: 5 reactions and 5 genes.
The model file names no subsystems; reactions are grouped by the subsystem or pathway that their identifiers have in BiGG, VMH, KEGG or MetaCyc, so a group may be only a fragment of its pathway.

1. Adenosine 5'-phosphosulfate reductase;, EC 1.8.4.10
   Adenosine 5'-phosphosulfate + Reduced thioredoxin → AMP + 2 H+ + Sulfite + Oxidized thioredoxin  (cytosol)
   Genes: WP_064846720.1

2. FMNH2 dependent monooxygenase
   Reduced FMN + O2 + Taurine → Aminoacetaldehyde + FMN + H+ + H2O + Sulfite  (cytosol)
   Genes: WP_085106779.1

3. Aminoacetaldehyde oxidation
   Aminoacetaldehyde + H2O + NAD+ → Glycine + 2 H+ + NADH  (cytosol)
   Genes: WP_085106613.1

4. MSHAMID
   H2O + Bimane conjugated mycothiol (mtb) → 1D-myo-inositol 2-deoxy-D-glucopyranoside + Acetyl-cystine-bimane  (cytosol)
   Genes: WP_064846170.1

5. Mycothiol synthase
   Acetyl-CoA + Cys-1D-myo-inositol 2-deoxy-D-glucopyranoside → CoA + Mycothiol (reduced)  (cytosol)
   Genes: WP_085108431.1

Genes: WP_085106613.1, WP_064846720.1, WP_085106779.1, WP_064846170.1, WP_085108431.1

Subsystem: Sulfur metabolism